657310.3 (emmamglass/PATHGENN): Glycerolipid metabolism
Organism: Enterococcus faecalis
8 reactions and 21 genes.
The model file names no subsystems; reactions are grouped by the subsystem or pathway that their identifiers have in BiGG, VMH, KEGG or MetaCyc, so a group may be only a fragment of its pathway.
The model names genes by KEGG entries, such as ene:ENT_03190. These are probably homologs, not this organism's own genes.

reaction | equation | compartment | EC | gene rule | PMID
D-Glyceraldehyde:Nad+ Oxidoreductase | H2O + NAD + D-Glyceraldehyde -> NADH + 2 H+ + Glycerate | cytosol | 1.2.1.3 | ene:ENT_03190 | -
Monoacylglycerol Acylhydrolase | Glyceride + H2O <-> Carboxylic acid + H+ + Glycerol | cytosol | 3.1.1.23, 3.1.1.79 | cck:Ccar_06355 or req:REQ_42200 or mrm:A7982_13246 | -
Glycerol:Nad+ 2-Oxidoreductase | Glycerol + NAD <-> Glycerone + NADH + H+ | cytosol | 1.1.1.6 | cdrk:B9W14_18805 or oni:Osc7112_2189 or efa:EF1358 | -
ATP:glycerol 3-phosphotransferase | ATP + Glycerol <-> ADP + H+ + Glycerol-3-phosphate | cytosol | 2.7.1.30 | efa:EF1929 | -
Sn-Glycerol-3-Phosphate Phosphohydrolase | Glycerol-3-phosphate + H2O -> Glycerol + Phosphate | cytosol | 3.1.3.21 | vpn:A21D_00453 or orn:DV701_01810 | -
Phosphatidylglycerol:Membrane-Derived-Oligosaccharide-D-Glucose Glycerophosphotransferase | Diglucosyl-diacylglycerol + Phosphatidylglycerol <-> Glycerophosphoglycoglycerolipid + 1,2-Diacyl-sn-glycerol | cytosol | 2.7.8.20 | efi:OG1RF_11521 or efa:EF1264 or pku:AUO94_12960 or orn:DV701_17895 | -
ATP:1,2-diacylglycerol 3-phosphotransferase | 1,2-Diacyl-sn-glycerol + ATP <-> 1,2-diacyl-sn-glycerol 3-phosphate + ADP + H+ | cytosol | 2.7.1.107 | apr:Apre_0330 or jar:G7057_03290 or vcp:H9L18_02920 or spz:M5005_Spy0879 or ene:ENT_23940 | -
UDPglucose:1,2-diacylglycerol 3-D-glucosyltransferase | UDP-glucose + 1,2-Diacyl-sn-glycerol <-> Glcbeta1->3acyl2Gro + UDP | cytosol | 2.4.1.157, 2.4.1.336 | oxy:HCG48_12185 or tnr:Thena_0183 | -